Glutathione metabolism in Cryptobacterium curtum DSM 15641
Subsystem of 469378.5 (emmamglass/ProbioticsAndWomensHealth), a genome-scale metabolic model of Cryptobacterium curtum DSM 15641. It holds 5 reactions and 4 genes.
The model file names no subsystems; reactions are grouped by the subsystem or pathway that their identifiers have in BiGG, VMH, KEGG or MetaCyc, so a group may be only a fragment of its pathway.
Identifiers like olo:ADJ70_11755 are KEGG genes, often of other species, which seem to stand in for this genome's matching genes.

- Cadaverine + S-Adenosylmethioninamine <-> Aminopropylcadaverine + H+ + 5-Methylthioadenosine in the cytosol. S-adenosylmethioninamine:cadaverine 3-aminopropyltransferase (EC 2.5.1.16), encoded by olo:ADJ70_11755.
- H2O2 + 2 GSH -> 2 H2O + Oxidized glutathione in the cytosol. GLUTATHIONE PEROXIDASE 6 (EC 1.11.1.9), encoded by ccu:Ccur_08510.
- (5-L-Glutamyl)-L-amino acid <-> L-Amino acid + 5-Oxoproline in the cytosol. (5-L-Glutamyl)-L-amino-acid 5-glutamyltransferase (cyclizing) (EC 2.3.2.4), encoded by cct:CC1_08810.
- ATP + L-Glutamate + L-Cysteine -> gamma-Glutamylcysteine + ADP + Phosphate + H+ in the cytosol. Gamma-Glutamylcysteine Synthetase (EC 6.3.2.2), encoded by ccu:Ccur_13600.
- gamma-Glutamylcysteine -> 5-Oxoproline + L-Cysteine in the cytosol. (5-L-Glutamyl)-L-amino-acid 5-glutamyltransferase (cyclizing) (EC 2.3.2.4), encoded by cct:CC1_08810.